One subsystem of KBase model GCF_000016405.1, a genome-scale metabolic model of Cereibacter sphaeroides ATCC 17025: 11 reactions and 9 genes.
The model file names no subsystems; reactions are grouped by the subsystem or pathway that their identifiers have in BiGG, VMH, KEGG or MetaCyc, so a group may be only a fragment of its pathway.

reaction | equation | compartment | EC | gene rule | PMID
CoA:apo-[acyl-carrier-protein] pantetheinephosphotransferase | CoA + apo-ACP <=> Adenosine 3-5-bisphosphate + ACP | cytosol | 2.7.8.-, 2.7.8.7 | RSPH17025_RS13115 | -
ATP:pantothenate 4'-phosphotransferase | ATP + PAN <=> ADP + H+ + 4-phosphopantothenate | cytosol | 2.7.1.33 | RSPH17025_RS10160 | -
(R)-4'-Phosphopantothenate:L-cysteine ligase | CTP + L-Cysteine + 4-phosphopantothenate => PPi + CMP + 2 H+ + (R)-4'-Phosphopantothenoyl-L-cysteine | cytosol | 6.3.2.5 | RSPH17025_RS02485 | -
N-[(R)-4'-Phosphopantothenoyl]-L-cysteine carboxy-lyase | H+ + (R)-4'-Phosphopantothenoyl-L-cysteine => CO2 + Phosphopantetheine | cytosol | 4.1.1.36 | RSPH17025_RS02485 | -
ATP:pantetheine-4'-phosphate adenylyltransferase | ATP + Phosphopantetheine <=> PPi + Dephospho-CoA | cytosol | 2.7.7.3 | RSPH17025_RS07095 | -
ATP:dephospho-CoA 3'-phosphotransferase | ATP + Dephospho-CoA => ADP + CoA + H+ | cytosol | 2.7.1.24 | RSPH17025_RS13610 | -
(R)-4'-Phosphopantothenate:L-cysteine ligase | ATP + L-Cysteine + 4-phosphopantothenate => PPi + AMP + 2 H+ + (R)-4'-Phosphopantothenoyl-L-cysteine | cytosol | 6.3.2.5, 6.3.2.51 | RSPH17025_RS02485 | -
(R)-Pantoate:NADP+ 2-oxidoreductase | NADP + Pantoate <=> NADPH + H+ + 2-Dehydropantoate | cytosol | 1.1.1.169 | RSPH17025_RS03325 or RSPH17025_RS15530 | -
5,10-Methylenetetrahydrofolate:3-methyl-2-oxobutanoate hydroxymethyltransferase | H2O + 3-Methyl-2-oxobutanoate + 5-10-Methylenetetrahydrofolate <=> Tetrahydrofolate + 2-Dehydropantoate | cytosol | 2.1.2.11 | RSPH17025_RS12725 | -
2,3-Dihydroxy-3-methylbutanoate:NADP+ oxidoreductase (isomerizing) | NADPH + H+ + ALCTT <=> NADP + 2,3-Dihydroxy-isovalerate | cytosol | 1.1.1.86 | RSPH17025_RS03325 | -
2,3-Dihydroxy-3-methylbutanoate hydro-lyase | 2,3-Dihydroxy-isovalerate => H2O + 3-Methyl-2-oxobutanoate | cytosol | 4.2.1.9 | RSPH17025_RS20020 | -

Genes: RSPH17025_RS02485, RSPH17025_RS20020, RSPH17025_RS13610, RSPH17025_RS07095, RSPH17025_RS13115, RSPH17025_RS10160, RSPH17025_RS03325, RSPH17025_RS15530, RSPH17025_RS12725

Subsystem: Pantothenate and CoA biosynthesis